One subsystem of AGORA2 Clostridioides difficile 002 P50 2011, a genome-scale metabolic model of Clostridioides difficile 002 P50 2011, version 2.01: 15 reactions and 26 genes.

1. 5aizc decarboxylase, EC 4.1.1.21
   5-amino-1-(5-phospho-D-ribosyl)imidazole-4-carboxylate + H+ → 5-amino-1-(5-phospho-D-ribosyl)imidazole + CO2  (cytosol)
   Genes: (HMPREF1122_RS17735 and unknown gene) or HMPREF1122_RS17735
   MetaNetX MNXR81638

2. 5-Hydroxyisourate amidohydrolase
   5-Hydroxyisourate + H2O ⇌ 5-Hydroxy-2-oxo-4-ureido-2,5-dihydro-1H-imidazole-5-carboxylate + H+  (cytosol)
   Genes: WP_003429752.1 or HMPREF1122_RS04705 or WP_003429237.1

3. 2-oxo-4-hydroxy-4-carboxy-5-ureidoimidazoline decarboxylase, EC 4.1.1.97
   5-Hydroxy-2-oxo-4-ureido-2,5-dihydro-1H-imidazole-5-carboxylate + H+ → Allantoin + CO2  (cytosol)
   Genes: WP_003431030.1
   MetaNetX MNXR81788

4. Adenosine Deaminase, EC 3.5.4.4
   Adenosine + H2O + H+ → Inosine + Ammonium  (cytosol)
   Genes: HMPREF1122_RS03030 or WP_003430235.1
   Rhea 24411; KEGG R01560; MetaNetX MNXR95432

5. Purine-Nucleoside Phosphorylase (Inosine), EC 2.4.2.1, 2.4.2.15
   Inosine + phosphate ⇌ Hypoxanthine + alpha-D-Ribose 1-phosphate  (cytosol)
   Genes: HMPREF1122_RS09075 or WP_003428372.1 or WP_003430787.1
   Rhea 27649; KEGG R01863; MetaNetX MNXR103347

6. Purine-Nucleoside Phosphorylase (Deoxyinosine), EC 2.4.2.1, 2.4.2.4
   Deoxyinosine + phosphate ⇌ 2-Deoxy-D-ribose 1-phosphate + Hypoxanthine  (cytosol)
   Genes: HMPREF1122_RS09075 or WP_003428372.1
   Rhea 27753; KEGG R02748; MetaNetX MNXR103348

7. Purine-Nucleoside Phosphorylase (Deoxyadenosine), EC 2.4.2.1
   2-deoxyadenosine + phosphate ⇌ 2-Deoxy-D-ribose 1-phosphate + Adenine  (cytosol)
   Genes: HMPREF1122_RS09075 or WP_003428372.1
   Rhea 27745; KEGG R02557; MetaNetX MNXR103344

8. Purine-Nucleoside Phosphorylase (Deoxyguanosine), EC 2.4.2.1, 2.4.2.4
   Deoxyguanosine + phosphate ⇌ 2-Deoxy-D-ribose 1-phosphate + Guanine  (cytosol)
   Genes: HMPREF1122_RS09075 or WP_003428372.1
   Rhea 27741; KEGG R01969; MetaNetX MNXR103346

9. Guanine Deaminase, EC 3.5.4.3
   Guanine + H2O + H+ → Ammonium + Xanthine  (cytosol)
   Genes: (HMPREF1122_RS05405 or HMPREF1122_RS07045 or HMPREF1122_RS03470) or (HMPREF1122_RS03030 or WP_003430235.1)
   Rhea 14668; KEGG R01676; MetaNetX MNXR100464

10. xanthine phosphoribosyltransferase, EC 2.4.2.22, 2.4.2.8
   5-Phospho-alpha-D-ribose 1-diphosphate + Xanthine → Diphosphate + Xanthosine 5-phosphate  (cytosol)
   Genes: (HMPREF1122_RS13810 or HMPREF1122_RS09995) or (WP_003430717.1 or HMPREF1122_RS01435)
   KEGG R02142; MetaNetX MNXR105243

11. Xanthine:NAD+ Oxidoreductase, EC 1.17.1.4
   H2O + NAD+ + Xanthine → H+ + NADH + Urate  (cytosol)
   Genes: (HMPREF1122_RS07055 or HMPREF1122_RS07080) and (HMPREF1122_RS01600 or HMPREF1122_RS05385) and (HMPREF1122_RS05385 or HMPREF1122_RS07050 or HMPREF1122_RS01605)
   MetaNetX MNXR5348

12. Urate-3-ribonucleoside:orthophosphate D-ribosyltransferase
   phosphate + Urate-3-ribonucleoside ⇌ alpha-D-Ribose 1-phosphate + Urate  (cytosol)
   Genes: HMPREF1122_RS09080 or WP_021387778.1

13. Purine nucleoside:orthophosphate ribosyltransferase
   Nebularine + phosphate ⇌ Purine + alpha-D-Ribose 1-phosphate  (cytosol)
   Genes: WP_003428372.1

14. Purine-Nucleoside Phosphorylase (Guanosine), EC 2.4.2.1, 2.4.2.15
   Guanosine + phosphate ⇌ Guanine + alpha-D-Ribose 1-phosphate  (cytosol)
   Genes: HMPREF1122_RS09075 or WP_003428372.1 or WP_003430787.1
   Rhea 13236; KEGG R02147; MetaNetX MNXR103345

15. 5-Nucleotidase (IMP), EC 3.1.3.5, 3.1.3.99
   H2O + IMP → Inosine + phosphate  (cytosol)
   Genes: HMPREF1122_RS00315
   Rhea 27721; KEGG R01126; MetaNetX MNXR102030

Subsystem: Purine catabolism